Evidenced-Zma-Model_SEED_model (cropsinsilico/tissue-specific-FBA-models): Porphyrin and chlorophyll metabolism
Organism: Zea mays
53 reactions and 67 genes.
The model file names no subsystems; reactions are grouped by the subsystem or pathway that their identifiers have in BiGG, VMH, KEGG or MetaCyc, so a group may be only a fragment of its pathway.

- H2O + 4 Porphobilinogen <-> Hydroxymethylbilane + 4 NH3 in the cytosol_0. porphobilinogen 4-2-carboxyethyl-3-carboxymethylpyrrol-2-ylmethyltransferase hydrolysing (EC 2.5.1.61), encoded by GRMZM2G026117_T02.CDS or GRMZM2G041159_T02.CDS or GRMZM2G041159_T01.CDS or GRMZM2G041159_T03.CDS or GRMZM2G026117_T01.CDS or GRMZM2G026117_T03.CDS.
- Hydroxymethylbilane <-> H2O + UroporphyrinogenIII in the cytosol_0. Hydroxymethylbilane hydro-lyase(cyclizing) (EC 4.2.1.75), encoded by AC209626.2_FGT013.CDS.
- UroporphyrinogenIII + 4 H+ <-> CoproporphyrinogenIII + 4 CO2 in the cytosol_0. Uroporphyrinogen-III carboxy-lyase (EC 4.1.1.37), encoded by GRMZM2G377609_T03.CDS or GRMZM2G044074_T02.CDS or GRMZM2G377609_T01.CDS or GRMZM2G024738_T01.CDS or GRMZM2G025031_T03.CDS or GRMZM2G025031_T01.CDS or GRMZM2G024738_T04.CDS or GRMZM2G044074_T01.CDS or GRMZM2G024738_T03.CDS or GRMZM2G377609_T02.CDS or GRMZM2G377609_T04.CDS or GRMZM2G025031_T02.CDS or GRMZM2G024738_T02.CDS.
- CoproporphyrinogenIII + O2 + 2 H+ -> ProtoporphyrinogenIX + 2 H2O + 2 CO2 in the cytosol_0. Coproporphyrinogen:oxygen oxidoreductase(decarboxylating) (EC 1.3.3.3), encoded by GRMZM2G032282_T01.CDS.
- 3 O2 + ProtoporphyrinogenIX <-> 3 H2O2 + Protoporphyrin in the cytosol_0. Protoporphyrinogen-IX:oxygen oxidoreductase (EC 1.3.3.4), encoded by GRMZM2G141992_T01.CDS or GRMZM2G039396_T01.CDS or GRMZM2G364901_T01.CDS or GRMZM2G364901_T03.CDS or GRMZM2G364901_T02.CDS or GRMZM2G364901_T04.CDS.
- Fe2+ + Protoporphyrin <-> 2 H+ + Heme in the cytosol_0. protoheme ferro-lyase protoporphyrin-forming (EC 4.99.1.1), encoded by GRMZM2G113325_T01.CDS or GRMZM2G047095_T01.CDS or GRMZM2G047095_T05.CDS or GRMZM2G159013_T01.CDS or GRMZM2G047095_T04.CDS or GRMZM2G047095_T03.CDS or GRMZM2G047095_T02.CDS.
- Heme + H2O + Farnesyldiphosphate -> hemeO + PPi + H+ in the cytosol_0. protoheme IX farnesyltransferase (EC 2.5.1.-), encoded by GRMZM2G162776_T02.CDS or GRMZM2G162776_T03.CDS or GRMZM2G178859_T03.CDS or GRMZM2G178859_T02.CDS or GRMZM2G178859_T04.CDS or GRMZM2G162776_T01.CDS or GRMZM2G178859_T01.CDS.
- ATP + Protoporphyrin + Mg + H2O <-> ADP + 3 H+ + Mg-protoporphyrin IX + Phosphate in the cytosol_0. Magnesium-protoporphyrin IX chelatase (EC 6.6.1.1), encoded by GRMZM2G419806_T03.CDS or GRMZM2G043453_T02.CDS or GRMZM2G419806_T01.CDS or GRMZM2G323024_T01.CDS or GRMZM2G043453_T01.CDS or GRMZM2G419806_T02.CDS.
- Mg-protoporphyrin IX + S-Adenosyl-L-methionine <-> S-Adenosyl-homocysteine + Mg-Protoporphyrin IX 13-monomethyl ester in the cytosol_0. S-adenosyl-L-methionine magnesium-protoporphyrin-IX O-methyltransferase (EC 2.1.1.11), encoded by GRMZM2G161673_T01.CDS.
- NADPH + H+ + O2 + Mg-Protoporphyrin IX 13-monomethyl ester -> 13(1)-Hydroxy-Mg-protoporphyrin IX 13-monomethyl ester + NADP + H2O in the cytosol_0. magnesium-protoporphyrin-IX 13-monomethyl ester NADPH oxygen oxidoreductase hydroxylating (EC 1.14.13.81), encoded by GRMZM2G081462_T01.CDS or GRMZM2G081462_T02.CDS or GRMZM2G043109_T01.CDS.
- 13(1)-Hydroxy-Mg-protoporphyrin IX 13-monomethyl ester + NADPH + H+ + O2 -> 13(1)-Oxo-Mg-protoporphyrin IX 13-monomethyl ester + NADP + 2 H2O in the cytosol_0. magnesium-protoporphyrin-IX 13-monomethyl ester NADPH oxygen oxidoreductase hydroxylating (EC 1.14.13.81), encoded by GRMZM2G081462_T01.CDS or GRMZM2G081462_T02.CDS or GRMZM2G043109_T01.CDS.
- NADPH + 13(1)-Oxo-Mg-protoporphyrin IX 13-monomethyl ester + O2 <-> Divinylprotochlorophyllide + NADP + 2 H2O in the cytosol_0. magnesium-protoporphyrin-IX 13-monomethyl ester NADPH oxygen oxidoreductase hydroxylating (EC 1.14.13.81), encoded by GRMZM2G081462_T01.CDS or GRMZM2G081462_T02.CDS or GRMZM2G043109_T01.CDS.
- NADPH + Divinylprotochlorophyllide + H+ -> Divinyl chlorophyllide a + NADP in the cytosol_0. chlorophyllide-a:NADP+ 7,8-oxidoreductase (EC 1.3.1.33), encoded by unknown gene.
- NADPH + Divinyl chlorophyllide a + H+ -> NADP + Chlorophyllide in the cytosol_0. chlorophyllide-a:NADP+ oxidoreductase (EC 1.3.1.75), encoded by unknown gene.
- Phytyl diphosphate + Chlorophyllide + H+ <-> PPi + Chlorophyll a in the cytosol_0. chlorophyllide-a:phytyl-diphosphate phytyltransferase (EC 2.5.1.62), encoded by GRMZM2G162672_T01.CDS or GRMZM2G162672_T02.CDS.
- NADPH + H+ + O2 + Chlorophyllide -> 7-Hydroxychlorophyllide a + NADP + H2O in the cytosol_0. chlorophyllide-a NADPH oxygen 71-oxidoreductase hydroxylating (EC 1.14.13.122), encoded by GRMZM2G038487_T01.CDS or GRMZM2G171390_T04.CDS or GRMZM2G171390_T05.CDS or GRMZM2G038487_T03.CDS or GRMZM2G171390_T03.CDS or GRMZM2G171390_T01.CDS or GRMZM2G171390_T02.CDS or GRMZM2G038487_T02.CDS or GRMZM2G038487_T04.CDS.
- NADPH + H+ + O2 + 7-Hydroxychlorophyllide a -> NADP + 2 H2O + Chlorophyllide b in the cytosol_0. 71-hydroxychlorophyllide-a NADPH oxygen 71-oxidoreductase (EC 1.14.13.122), encoded by GRMZM2G038487_T01.CDS or GRMZM2G171390_T04.CDS or GRMZM2G171390_T05.CDS or GRMZM2G038487_T03.CDS or GRMZM2G065194_T01.CDS or GRMZM2G171390_T03.CDS or GRMZM2G171390_T01.CDS or GRMZM2G171390_T02.CDS or GRMZM2G038487_T02.CDS or GRMZM2G038487_T04.CDS.
- Phytyl diphosphate + Chlorophyllide b + H+ <-> PPi + Chlorophyll b in the cytosol_0. chlorophyllide-b phytyl-diphosphate phytyltransferase (EC 2.5.1.62), encoded by GRMZM2G162672_T01.CDS or GRMZM2G162672_T02.CDS.
- 7(1)-Hydroxychlorophyll a + NAD <-> NADH + Chlorophyll b in the cytosol_0. 7(1)-hydroxychlorophyll-a:NAD+ oxidoreductase (EC 1.1.1.294), encoded by GRMZM2G170013_T02.CDS or GRMZM2G065194_T01.CDS or GRMZM2G170013_T01.CDS.
- NADP + 7(1)-Hydroxychlorophyll a <-> NADPH + Chlorophyll b in the cytosol_0. 7(1)-hydroxychlorophyll-a:NADP+ oxidoreductase (EC 1.1.1.294), encoded by GRMZM2G170013_T02.CDS or GRMZM2G065194_T01.CDS or GRMZM2G170013_T01.CDS.
- Mg-protoporphyrin IX + ADP + 3 H+ + Phosphate -> Protoporphyrin + Mg + ATP + H2O in the cytosol_0. Mg-protoporphyrin IX magnesio-lyase (EC 6.6.1.1), encoded by unknown gene.
- 2 L-Methionine + ProtoporphyrinogenIX + 2 5'-Deoxyadenosine + 2 CO2 -> CoproporphyrinogenIII + 2 S-Adenosyl-L-methionine in the cytosol_0. coproporphyrinogen-III S-adenosyl-L-methionine oxidoreductasedecarboxylating (EC 1.3.99.22), encoded by unknown gene.
- UroporphyrinogenIII + 2 S-Adenosyl-L-methionine -> 2 S-Adenosyl-homocysteine + Precorrin 2 + H+ in the cytosol_0. S-Adenosyl-L-methionine:uroporphyrin-III C-methyltransferase (EC 2.1.1.107), encoded by unknown gene.
- Fe2+ + Protoporphyrin <-> 2 H+ + Heme in the plastid_0. FCLT (EC 4.99.1.1), encoded by GRMZM2G113325_T01.CDS or GRMZM2G047095_T01.CDS or GRMZM2G047095_T05.CDS or GRMZM2G159013_T01.CDS or GRMZM2G047095_T04.CDS or GRMZM2G047095_T03.CDS or GRMZM2G047095_T02.CDS.
- 5-Aminolevulinate <-> L-Glutamate1-semialdehyde in the plastid_0. (S)-4-Amino-5-oxopentanoate 4,5-aminomutase (EC 5.4.3.8), encoded by GRMZM2G116258_T01.CDS.
- ATP + Protoporphyrin + Mg + H2O <-> ADP + 3 H+ + Mg-protoporphyrin IX + Phosphate in the plastid_0. Mg-protoporphyrin IX magnesio-lyase d0 (EC 6.6.1.1), encoded by GRMZM2G419806_T03.CDS or GRMZM2G043453_T02.CDS or GRMZM2G419806_T01.CDS or GRMZM2G323024_T01.CDS or GRMZM2G043453_T01.CDS or GRMZM2G419806_T02.CDS.
- Mg-protoporphyrin IX + S-Adenosyl-L-methionine <-> S-Adenosyl-homocysteine + Mg-Protoporphyrin IX 13-monomethyl ester in the plastid_0. magnesium protoporphyrin IX methyltransferase d0 (EC 2.1.1.11), encoded by GRMZM2G161673_T01.CDS.
- NADPH + H+ + O2 + Mg-Protoporphyrin IX 13-monomethyl ester -> 13(1)-Hydroxy-Mg-protoporphyrin IX 13-monomethyl ester + NADP + H2O in the plastid_0. magnesium-protoporphyrin-IX 13-monomethyl ester NADPH oxygen oxidoreductase hydroxylating d0 (EC 1.14.13.81), encoded by GRMZM2G081462_T01.CDS or GRMZM2G081462_T02.CDS or GRMZM2G043109_T01.CDS.
- 13(1)-Hydroxy-Mg-protoporphyrin IX 13-monomethyl ester + NADPH + H+ + O2 -> 13(1)-Oxo-Mg-protoporphyrin IX 13-monomethyl ester + NADP + 2 H2O in the plastid_0. 131-hydroxy-magnesium-protoporphyrin IX 13-monomethyl ester dehydrogenase (EC 1.14.13.81), encoded by GRMZM2G081462_T01.CDS or GRMZM2G081462_T02.CDS or GRMZM2G043109_T01.CDS.
- NADPH + 13(1)-Oxo-Mg-protoporphyrin IX 13-monomethyl ester + O2 <-> Divinylprotochlorophyllide + NADP + 2 H2O in the plastid_0. magnesium-protoporphyrin-IX 13-monomethyl ester NADPH oxygen oxidoreductase hydroxylating d0 (EC 1.14.13.81), encoded by GRMZM2G081462_T01.CDS or GRMZM2G081462_T02.CDS or GRMZM2G043109_T01.CDS.
- Phytyl diphosphate + Chlorophyllide + H+ <-> PPi + Chlorophyll a in the plastid_0. RXN1F-66 (EC 2.5.1.62), encoded by GRMZM2G162672_T01.CDS or GRMZM2G162672_T02.CDS.
- NADPH + H+ + O2 + Chlorophyllide -> 7-Hydroxychlorophyllide a + NADP + H2O in the plastid_0. chlorophyll-b synthase d0 (EC 1.13.12.14, 1.14.13.122), encoded by GRMZM2G038487_T01.CDS or GRMZM2G171390_T04.CDS or GRMZM2G171390_T05.CDS or GRMZM2G038487_T03.CDS or GRMZM2G171390_T03.CDS or GRMZM2G171390_T01.CDS or GRMZM2G171390_T02.CDS or GRMZM2G038487_T02.CDS or GRMZM2G038487_T04.CDS.
- NADPH + H+ + O2 + 7-Hydroxychlorophyllide a -> NADP + 2 H2O + Chlorophyllide b in the plastid_0. 71-hydroxychlorophyllide a monooxygenase d0 (EC 1.13.12.14, 1.14.13.122), encoded by GRMZM2G038487_T01.CDS or GRMZM2G171390_T04.CDS or GRMZM2G171390_T05.CDS or GRMZM2G038487_T03.CDS or GRMZM2G065194_T01.CDS or GRMZM2G171390_T03.CDS or GRMZM2G171390_T01.CDS or GRMZM2G171390_T02.CDS or GRMZM2G038487_T02.CDS or GRMZM2G038487_T04.CDS.
- Phytyl diphosphate + Chlorophyllide b + H+ <-> PPi + Chlorophyll b in the plastid_0. RXN-7674 (EC 2.5.1.-), encoded by GRMZM2G162672_T01.CDS or GRMZM2G162672_T02.CDS.
- 7(1)-Hydroxychlorophyll a + NAD <-> NADH + Chlorophyll b in the plastid_0. chlorophyllide b reductase d0 (EC 1.1.1.294), encoded by GRMZM2G170013_T02.CDS or GRMZM2G065194_T01.CDS or GRMZM2G170013_T01.CDS.
- NADP + 7(1)-Hydroxychlorophyll a <-> NADPH + Chlorophyll b in the plastid_0. chlorophyllide b reductase d0 (EC 1.1.1.294), encoded by GRMZM2G170013_T02.CDS or GRMZM2G065194_T01.CDS or GRMZM2G170013_T01.CDS.
- NADPH + 2 H+ + O2 + Pheophorbide a <-> Red chlorophyll catabolite + NADP in the cytosol_0. pheophorbide-a,NADPH:oxygen oxidoreductase (biladiene-forming) (EC 1.14.12.20), encoded by GRMZM2G339563_T01.CDS.
- NADPH + 2 H+ + O2 + Pheophorbide a <-> Red chlorophyll catabolite + NADP in the plastid_0. pheophorbide a oxygenase d0 (EC 1.14.12.20), encoded by GRMZM2G339563_T01.CDS.
- L-Glutamate1-semialdehyde <-> 5-Aminolevulinate in the mitochondria_0. (S)-4-Amino-5-oxopentanoate 4,5-aminomutase (EC 5.4.3.8), encoded by GRMZM2G116258_T01.CDS.
- Protoporphyrin + Mg + ATP + H2O <-> Mg-protoporphyrin IX + ADP + 3 H+ + Phosphate in the mitochondria_0. Magnesium-protoporphyrin IX chelatase (EC 6.6.1.1), encoded by GRMZM2G419806_T03.CDS or GRMZM2G043453_T02.CDS or GRMZM2G419806_T01.CDS or GRMZM2G323024_T01.CDS or GRMZM2G043453_T01.CDS or GRMZM2G419806_T02.CDS.
- Protoporphyrin + Mg + ATP + H2O <-> Mg-protoporphyrin IX + ADP + 3 H+ + Phosphate in the nucleus_0. Magnesium-protoporphyrin IX chelatase (EC 6.6.1.1), encoded by GRMZM2G419806_T03.CDS or GRMZM2G043453_T02.CDS or GRMZM2G419806_T01.CDS or GRMZM2G323024_T01.CDS or GRMZM2G043453_T01.CDS or GRMZM2G419806_T02.CDS.
- 4 Fe2+ + 4 H+ + O2 -> 2 H2O + 4 fe3 in the plastid_0. ferroxidase iron II oxygen oxidoreductase d0 (EC 1.16.3.1), encoded by unknown gene.
- 2 H2O + Porphobilinogen + H+ -> 2 5-Aminolevulinate in the cytosol_0. 5-aminolevulinate hydro-lyase adding 5-aminolevulinate and cyclizing; porphobilinogen-forming (EC 4.2.1.24), encoded by unknown gene.
- 5-Aminolevulinate <-> L-Glutamate1-semialdehyde in the cytosol_0. (S)-4-Amino-5-oxopentanoate 4,5-aminomutase (EC 5.4.3.8), encoded by GRMZM2G116258_T01.CDS.
- 2 5-Aminolevulinate -> 2 H2O + H+ + Porphobilinogen in the plastid_0. 5-Aminolevulinate hydro-lyase(adding 5-aminolevulinate and (EC 4.2.1.24), encoded by unknown gene.
- H2O + 4 Porphobilinogen <-> Hydroxymethylbilane + 4 NH3 in the plastid_0. uroporphyrinogen I synthetase d0 (EC 2.5.1.61), encoded by GRMZM2G026117_T02.CDS or GRMZM2G041159_T02.CDS or GRMZM2G041159_T01.CDS or GRMZM2G041159_T03.CDS or GRMZM2G026117_T01.CDS or GRMZM2G026117_T03.CDS.
- Hydroxymethylbilane <-> H2O + UroporphyrinogenIII in the plastid_0. URO-synthase_d0 (EC 4.2.1.75), encoded by AC209626.2_FGT013.CDS.
- UroporphyrinogenIII + 4 H+ -> CoproporphyrinogenIII + 4 CO2 in the plastid_0. uroporphyrinogen III decarboxylase d0 (EC 4.1.1.37), encoded by GRMZM2G377609_T03.CDS or GRMZM2G044074_T02.CDS or GRMZM2G377609_T01.CDS or GRMZM2G024738_T01.CDS or GRMZM2G025031_T03.CDS or GRMZM2G025031_T01.CDS or GRMZM2G024738_T04.CDS or GRMZM2G044074_T01.CDS or GRMZM2G024738_T03.CDS or GRMZM2G377609_T02.CDS or GRMZM2G377609_T04.CDS or GRMZM2G025031_T02.CDS or GRMZM2G024738_T02.CDS.
- CoproporphyrinogenIII + O2 + 2 H+ -> ProtoporphyrinogenIX + 2 H2O + 2 CO2 in the plastid_0. coproporphyrinogen III oxidase d0 (EC 1.3.3.3), encoded by GRMZM2G032282_T01.CDS.
- H2O + 4 Porphobilinogen -> Hydroxymethylbilane + 4 Ammonia in the plastid_0. porphobilinogen deaminase d0 (EC 2.5.1.61, 4.3.1.8), encoded by unknown gene.
- 4 fe3 + 2 H2O -> 4 Fe2+ + 4 H+ + O2 in the cytosol_0. Fe(II):oxygen oxidoreductase (EC 1.16.3.1), encoded by unknown gene.
- Chlorophyllide + NADP -> NADPH + Divinyl chlorophyllide a + H+ in the plastid_0. 4VCR (EC 1.3.1.75), encoded by unknown gene.
- Divinyl chlorophyllide a + NADP -> NADPH + H+ + Divinylprotochlorophyllide in the plastid_0. RXN-5285 (EC 1.3.1.33), encoded by unknown gene.